Caccovivens_sp930990975_corn_gapFilled_adapted (ParkinsonLab/Chicken_microbiome): Pentose phosphate pathway
Organism: an organism or community that the file does not name
4 reactions.
The model file names no subsystems; reactions are grouped by the subsystem or pathway that their identifiers have in BiGG, VMH, KEGG or MetaCyc, so a group may be only a fragment of its pathway.

1. D-ribose-5-phosphate aldose-ketose-isomerase, EC 5.3.1.6
   ribose-5-phosphate <=> D-Ribulose5-phosphate  (cytosol)
   MetaNetX MNXR106809

2. D-Ribulose-5-phosphate 3-epimerase, EC 5.1.3.1
   D-Ribulose5-phosphate <=> D-Xylulose5-phosphate  (cytosol)
   KEGG R01529; MetaNetX MNXR104083

3. sedoheptulose-7-phosphate:D-glyceraldehyde-3-phosphate glyceronetransferase, EC 2.2.1.2
   Glyceraldehyde3-phosphate + Sedoheptulose7-phosphate <=> D-fructose-6-phosphate + D-Erythrose4-phosphate  (cytosol)
   KEGG R08575; MetaNetX MNXR112107

4. ATP:D-ribose-5-phosphate diphosphotransferase, EC 2.7.6.1
   ATP + alpha-D-Ribose 5-phosphate => H+ + AMP + PRPP  (cytosol)